glycine biosynthesis II in Devosia sp. Leaf64
Subsystem of 1736229.0 (lanl/friendlyNets), a genome-scale metabolic model of Devosia sp. Leaf64. It holds 3 reactions.
The model file names no subsystems; reactions are grouped by the subsystem or pathway that their identifiers have in BiGG, VMH, KEGG or MetaCyc, so a group may be only a fragment of its pathway.

1. RXN-8629 (rxn25042_c0), EC 1.8.1.4
   DIHYDROLIPOYL-GCVH + NAD -> PROTEIN-LIPOYLLYSINE + NADH + H+  (cytosol)

2. glycine:H-protein-lipoyllysine oxidoreductase (decarboxylating, acceptor-amino-methylating) (rxn19764_c0), EC 1.4.4.2
   Glycine + H+ + PROTEIN-LIPOYLLYSINE -> CO2 + AMINOMETHYLDIHYDROLIPOYL-GCVH  (cytosol)

3. [protein]-8-S-aminomethyldihydrolipoyllysine:tetrahydrofolate aminomethyltransferase (ammonia-forming) (rxn19766_c0), EC 2.1.2.10
   AMINOMETHYLDIHYDROLIPOYL-GCVH + Tetrahydrofolate -> NH3 + 5-10-Methylenetetrahydrofolate + DIHYDROLIPOYL-GCVH  (cytosol)